Cardiolipin Biosynthesis CL(16:0/18:0/20:3(8Z,11Z,14Z)/20:4(5Z,8Z,11Z,14Z)) (SMP0083622, PW084640)

Organism: Caenorhabditis elegans
Category: Metabolite Pathway / Metabolic

Summary:
Cardiolipin (CL) is an important component of the inner mitochondrial membrane where it constitutes about 20% of the total lipid composition. It is essential for the optimal function of numerous enzymes that are involved in mitochondrial energy metabolism (Wikipedia). Cardiolipin biosynthesis occurs mainly in the mitochondria, but there also exists an alternative synthesis route for CDP-diacylglycerol that takes place in the endoplasmic reticulum. This second route may supplement this pathway. All membrane-localized enzymes are coloured dark green in the image. First, dihydroxyacetone phosphate (or glycerone phosphate) from glycolysis is used by the cytosolic enzyme glycerol-3-phosphate dehydrogenase [NAD(+)] to synthesize sn-glycerol 3-phosphate. Second, the mitochondrial outer membrane enzyme glycerol-3-phosphate acyltransferase esterifies an acyl-group to the sn-1 position of sn-glycerol 3-phosphate to form 1-acyl-sn-glycerol 3-phosphate (lysophosphatidic acid or LPA). Third, the enzyme 1-acyl-sn-glycerol-3-phosphate acyltransferase converts LPA into phosphatidic acid (PA or 1,2-diacyl-sn-glycerol 3-phosphate) by esterifying an acyl-group to the sn-2 position of the glycerol backbone. PA is then transferred to the inner mitochondrial membrane to continue cardiolipin synthesis. Fourth, magnesium-dependent phosphatidate cytidylyltransferase catalyzes the conversion of PA into CDP-diacylglycerol. Fifth, CDP-diacylglycerol--glycerol-3-phosphate 3-phosphatidyltransferase synthesizes phosphatidylglycerophosphate (PGP). Sixth, phosphatidylglycerophosphatase and protein-tyrosine phosphatase dephosphorylates PGP to form phosphatidylglycerol (PG). Last, cardiolipin synthase catalyzes the synthesis of cardiolipin by transferring a phosphatidyl group from a second CDP-diacylglycerol to PG.

Steps:
1. NADH + Dihydroxyacetone phosphate + Hydrogen Ion => NAD + Glycerol 3-phosphate; catalyst: Glycerol-3-phosphate dehydrogenase [NAD(+)], cytoplasmic (gpdh-2)
2. Palmityl-CoA + Glycerol 3-phosphate => Coenzyme A + LPA(16:0/0:0); catalyst: Probable glycerol-3-phosphate acyltransferase, mitochondrial (acl-6)
3. Stearoyl-CoA + LPA(16:0/0:0) => Coenzyme A + PA(16:0/18:0); catalyst: Putative 1-acyl-sn-glycerol-3-phosphate acyltransferase acl-1 (acl-1)
4. Transport: PA(16:0/18:0) [Mitochondrial Outer Membrane] => PA(16:0/18:0) [Mitochondrial Inner Membrane]
5. Cytidine triphosphate + PA(16:0/18:0) => CDP-DG(16:0/18:0) + Pyrophosphate; catalyst: Phosphatidate cytidylyltransferase (cdgs-1); EC 2.7.7.41
6. CDP-DG(16:0/18:0) + Glycerol 3-phosphate => Cytidine monophosphate + PGP(16:0/18:0); catalyst: CDP-diacylglycerol--glycerol-3-phosphate 3-phosphatidyltransferase (pgs-1); EC 2.7.8.5
7. Water + PGP(16:0/18:0) => PG(16:0/18:0) + Phosphate; catalyst: Uncharacterized protein (F13D11.3)
8. CDP-DG(20:3(8Z,11Z,14Z)/20:4(5Z,8Z,11Z,14Z)) + PG(16:0/18:0) => Cytidine monophosphate + CL(16:0/18:0/20:3(8Z,11Z,14Z)/20:4(5Z,8Z,11Z,14Z)); catalyst: Probable cardiolipin synthase (CMP-forming) (crls-1)

Linked pathways:
Glycolysis via Dihydroxyacetone phosphate

Proteins:
Probable glycerol-3-phosphate dehydrogenase 2 (gpdh-2, P34517); Probable cardiolipin synthase (CMP-forming) (crls-1, O01916); Uncharacterized protein (F13D11.3, Q19388); CDP-diacylglycerol--glycerol-3-phosphate 3-phosphatidyltransferase (pgs-1, Q9BL79); Phosphatidate cytidylyltransferase (cdgs-1, P53439); Putative 1-acyl-sn-glycerol-3-phosphate acyltransferase acl-1 (acl-1, Q93841); Probable glycerol-3-phosphate acyltransferase, mitochondrial (acl-6, Q22949)

Metabolites:
CDP-DG(16:0/18:0); CDP-DG(20:3(8Z,11Z,14Z)/20:4(5Z,8Z,11Z,14Z)); CL(16:0/18:0/20:3(8Z,11Z,14Z)/20:4(5Z,8Z,11Z,14Z)); Coenzyme A; Cytidine monophosphate; Cytidine triphosphate; Dihydroxyacetone phosphate; Glycerol 3-phosphate; Hydrogen Ion; LPA(16:0/0:0); NAD; NADH; PA(16:0/18:0); PG(16:0/18:0); PGP(16:0/18:0); Palmityl-CoA; Phosphate; Pyrophosphate; Stearoyl-CoA; Water

References:
PMID 22409430, PMID 28978773, PMID 26121959, PMID 7906398, PMID 9851916, PMID 24449268